A KEGG organism pathway
Organism: Colwellia sp. Arc7-D (Prokaryotes > Bacteria > other Gammaproteobacteria > Colwellia)
Projected from a reference pathway through KEGG orthologs, so not all of it need apply to this organism.
Only part of this genome's gene assignments is listed here.

Reactions
- D-Glucose 1-phosphate => dTDP-glucose. dTTP + D-Glucose 1-phosphate <=> Diphosphate + dTDP-glucose (R02328, EC 2.7.7.24). Catalysed by glucose-1-phosphate thymidylyltransferase: rfbA (DBO93_03795).
- dTDP-glucose => dTDP-4-oxo-6-deoxy-D-glucose. dTDP-glucose <=> dTDP-4-oxo-6-deoxy-D-glucose + H2O (R06513, EC 4.2.1.46). Catalysed by dTDP-glucose 4,6-dehydratase: rfbB (DBO93_03810).

The pathway described above: Acarbose and validamycin biosynthesis - Colwellia sp. Arc7-D
KEGG pathway cola00525
Class: Metabolism > Biosynthesis of other secondary metabolites
